One subsystem of P1_G5 (Mvgnu/glyclact), a genome-scale metabolic model of an organism or community that the file does not name: 4 reactions and 6 genes.
The model file names no subsystems; reactions are grouped by the subsystem or pathway that their identifiers have in BiGG, VMH, KEGG or MetaCyc, so a group may be only a fragment of its pathway.

- Dodecanoyl-ACP (n-C12:0ACP) + 2 H+ + Malonyl-[acyl-carrier protein] + NADPH => Acyl carrier protein + CO2 + H2O + NADP+ + Cis-tetradec-7-enoyl-[acyl-carrier protein] (n-C14:1) in the cytosol. Fatty acid biosynthesis (n-C14:1), encoded by IMGEGHBA_03124 or (IMGEGHBA_01091 and IMGEGHBA_03124).
- Acetyl-CoA + 23 H+ + 8 Malonyl CoA + 16 NADPH => 8 CO2 + 9 CoA + 7 H2O + 16 NADP+ + Octadecanoate (n-C18:0) in the cytosol. B-ketoacyl synthetase (octadecanoate) (EC 2.3.1.41), encoded by (IMGEGHBA_00452 and IMGEGHBA_01089 and IMGEGHBA_01091 and IMGEGHBA_01092) or (IMGEGHBA_01089 and IMGEGHBA_01091 and IMGEGHBA_01092 and IMGEGHBA_01130).
- Acetyl-CoA + 22 H+ + 8 Malonyl CoA + 15 NADPH => 8 CO2 + 9 CoA + 7 H2O + 15 NADP+ + Octadecenoate (n-C18:1) in the cytosol. B-ketoacyl synthetase (n-C18:1), encoded by (IMGEGHBA_00452 and IMGEGHBA_01089 and IMGEGHBA_01091 and IMGEGHBA_01092) or (IMGEGHBA_01089 and IMGEGHBA_01091 and IMGEGHBA_01092 and IMGEGHBA_01130).
- Acetyl-CoA + 19 H+ + 7 Malonyl CoA + 13 NADPH => 7 CO2 + 8 CoA + 6 H2O + Hexadecenoate (n-C16:1) + 13 NADP+ in the cytosol. B-ketoacyl synthetase (n-C16:1), encoded by (IMGEGHBA_00452 and IMGEGHBA_01089 and IMGEGHBA_01091 and IMGEGHBA_01092) or (IMGEGHBA_01089 and IMGEGHBA_01091 and IMGEGHBA_01092 and IMGEGHBA_01130).

Subsystem: Fatty acid synthesis